The Consensus Genome-Scale Metabolic Model of Yeast (hongzhonglu/digital_cell_course): Nitrogen metabolism
Organism: an organism or community that the file does not name
4 reactions and 5 genes.

1. glutamate dehydrogenase (NAD), EC 1.4.1.2
   H2O + L-glutamate + NAD => 2-oxoglutarate + ammonium + H+ + NADH  (cytoplasm)
   Genes: COBRAProtein153 [GDH2]
   Evidence: PMID 14554197
   MetaNetX MNXR100085

2. glutamate dehydrogenase (NADP), EC 1.4.1.4
   2-oxoglutarate + ammonium + H+ + NADPH => H2O + L-glutamate + NADP(+)  (cytoplasm)
   Genes: COBRAProtein15 [GDH3] or COBRAProtein838 [GDH1]
   MetaNetX MNXR100086

3. glutamine synthetase, EC 6.3.1.2
   ammonium + ATP + L-glutamate => ADP + H+ + L-glutamine + phosphate  (cytoplasm)
   Genes: COBRAProtein888 [GLN1]
   Evidence: PMID 9611819
   MetaNetX MNXR100024

4. glutamate synthase (NADH2), EC 1.4.1.14
   2-oxoglutarate + H+ + L-glutamine + NADH => 2 L-glutamate + NAD  (cytoplasm)
   Genes: COBRAProtein145 [GLT1]
   Evidence: PMID 9657994
   KEGG R00093; MetaNetX MNXR100289

Genes: COBRAProtein153, COBRAProtein15, COBRAProtein838, COBRAProtein145, COBRAProtein888